One subsystem of KBase model GCF_001610955.1, a genome-scale metabolic model of Geobacillus thermoleovorans: 12 reactions and 12 genes.
The model file names no subsystems; reactions are grouped by the subsystem or pathway that their identifiers have in BiGG, VMH, KEGG or MetaCyc, so a group may be only a fragment of its pathway.

- H2O + N-Acetyl-D-glucosamine 6-phosphate <=> Acetate + D-Glucosamine phosphate in the cytosol. N-Acetyl-D-glucosamine-6-phosphate amidohydrolase (EC 3.5.1.25), encoded by nagA [GT3570_RS10850].
- H2O + D-Glucosamine phosphate => NH3 + D-fructose-6-phosphate in the cytosol. D-glucosamine-6-phosphate aminohydrolase (ketol isomerizing) (EC 3.5.99.6), encoded by nagB [GT3570_RS10845].
- D-Glucosamine1-phosphate <=> D-Glucosamine phosphate in the cytosol. D-Glucosamine 1-phosphate 1,6-phosphomutase (EC 5.4.2.10), encoded by glmM [GT3570_RS00880].
- H2O + Phosphoenolpyruvate + N-Acetyl-D-mannosamine => Phosphate + Neu5Ac in the cytosol. phosphoenolpyruvate:N-acetyl-D-mannosamine C-(1-carboxyvinyl)transferase (phosphate-hydrolysing, 2-carboxy-2-oxoethyl-forming) (EC 2.5.1.56, 4.1.3.19), encoded by pseI [GT3570_RS15225].
- CTP + Neu5Ac => PPi + H+ + CMP-N-acetylneuraminate in the cytosol. CTP:N-acetylneuraminate cytidylyltransferase (EC 2.7.7.43), encoded by GT3570_RS15240.
- ATP + N-Acetyl-D-mannosamine <=> ADP + H+ + N-Acetylmannosamine 6-phosphate in the cytosol. ATP:N-acyl-D-mannosamine 6-phosphotransferase (EC 2.7.1.60), encoded by GT3570_RS01105.
- NADP + UDP-MurNAc <=> NADPH + H+ + UDP-N-acetylglucosamine enolpyruvate in the cytosol. UDP-N-acetylmuramate:NADP+ oxidoreductase (EC 1.1.1.158, 1.3.1.98), encoded by murB [GT3570_RS04440].
- UDP-N-acetylglucosamine + Phosphoenolpyruvate <=> Phosphate + UDP-N-acetylglucosamine enolpyruvate in the cytosol. Phosphoenolpyruvate:UDP-N-acetyl-D-glucosamine 1-carboxyvinyl-transferase (EC 2.5.1.7), encoded by murA [GT3570_RS16405] and GT3570_RS16620.
- Acetyl-CoA + D-Glucosamine1-phosphate => CoA + H+ + N-Acetyl-D-glucosamine1-phosphate in the cytosol. Acetyl-CoA:D-glucosamine-1-phosphate N-acetyltransferase (EC 2.3.1.157), encoded by glmU [GT3570_RS00210].
- UTP + N-Acetyl-D-glucosamine1-phosphate <=> PPi + UDP-N-acetylglucosamine in the cytosol. UTP:N-acetyl-alpha-D-glucosamine-1-phosphate uridylyltransferase (EC 2.7.7.23), encoded by glmU [GT3570_RS00210].
- UDP-N-acetylglucosamine <=> UDP-N-acetyl-D-galactosamine in the cytosol. UDP-N-acetyl-D-glucosamine 4-epimerase (EC 5.1.3.2, 5.1.3.7), encoded by galE [GT3570_RS10230] and galE [GT3570_RS16145] and GT3570_RS15220.
- UDP-N-acetylglucosamine => UDP-N-acetyl-D-mannosamine in the cytosol. UDP-N-acetyl-D-glucosamine 2-epimerase (EC 5.1.3.14), no gene assigned.

Genes: GT3570_RS15240, galE, GT3570_RS15220, nagA, pseI, GT3570_RS01105, nagB, murB, murA, GT3570_RS16620, glmU, glmM

Subsystem: Amino sugar and nucleotide sugar metabolism